SRR9220793.asm1 (Gibbons-Lab/2021_microbiome_course_data): Redox Metabolism
Organism: an organism or community that the file does not name
5 reactions and 9 genes.
The model file names no subsystems; reactions are grouped by the subsystem or pathway that their identifiers have in BiGG, VMH, KEGG or MetaCyc, so a group may be only a fragment of its pathway.

reaction | equation | compartment | EC | gene rule | PMID
Aldehyde dehydrogenase  formaldehyde  NAD | Formaldehyde + H2O + NAD+ => Formate + 2 H+ + NADH | cytosol | 1.2.1.46 | k141_11_51 or k141_53_82 or k141_67_5 | -
CYTBD2 | 2 H+ [cytosol] + Menaquinol 8 [cytosol] + 0.5 O2 [cytosol] => H2O [cytosol] + 2 H+ [extracellular space] + Menaquinone 8 [cytosol] | several | - | k141_206_149 and k141_247_12 and k141_43_26 | -
Formyl coa hydrolase | Formyl-CoA(4-) + H2O => CoA + Formate + H+ | cytosol | 3.1.2.10 | k141_230_9 | -
CMCBTFL | Carboxymycobactin T (R=8 carbon, final carbon is carboxyl group) [cytosol] + Iron (Fe3+) [extracellular space] => Iron(III) chelated carboxymycobactin T (R=8 carbon, final carbon is carboxyl group) [cytosol] | several | - | k141_20_8 and k141_20_9 | -
CMCBTFU | Iron(III) chelated carboxymycobactin T (R=8 carbon, final carbon is carboxyl group) => Carboxymycobactin T (R=8 carbon, final carbon is carboxyl group) + Iron (Fe3+) + H+ | cytosol | - | k141_20_8 and k141_20_9 | -